Pathway: Biosynthesis of secondary metabolites - Flavobacterium plurextorum (part 1 of 2)
KEGG pathway fplu01110
Organism: Flavobacterium plurextorum (Prokaryotes > Bacteria > Bacteroidota > Flavobacterium)
Genes are placed on KEGG's reference pathway by orthology. The organism may not use every step.
Class: Pathway map

Valine/isoleucine biosynthesis, pyruvate => valine / 2-oxobutanoate => isoleucine (module M00019, complete in this genome):
1) Pyruvate <=> (S)-2-Acetolactate. (S)-2-Acetolactate + CO2 <=> 2 Pyruvate (R00226, EC 2.2.1.6). Catalysed by acetolactate synthase I/II/III large subunit: ilvB (NLG42_15780); acetolactate synthase I/III small subunit: ilvN (NLG42_15785), ilvN (NLG42_20505).
2) (S)-2-Acetolactate <=> 3-Hydroxy-3-methyl-2-oxobutanoic acid (R05071, EC 1.1.1.86). Catalysed by ketol-acid reductoisomerase: ilvC (NLG42_15790).
3) 3-Hydroxy-3-methyl-2-oxobutanoic acid <=> (R)-2,3-Dihydroxy-3-methylbutanoate. (R)-2,3-Dihydroxy-3-methylbutanoate + NADP+ <=> 3-Hydroxy-3-methyl-2-oxobutanoic acid + NADPH + H+ (R04440, EC 1.1.1.86). Catalysed by ketol-acid reductoisomerase: ilvC.
  Alternative to steps 2-3: (S)-2-Acetolactate => (R)-2,3-Dihydroxy-3-methylbutanoate. (R)-2,3-Dihydroxy-3-methylbutanoate + NADP+ <=> (S)-2-Acetolactate + NADPH + H+ (R04439, EC 1.1.1.86). Catalysed by ketol-acid reductoisomerase: ilvC.
4) (R)-2,3-Dihydroxy-3-methylbutanoate <=> 3-Methyl-2-oxobutanoic acid. (R)-2,3-Dihydroxy-3-methylbutanoate <=> 3-Methyl-2-oxobutanoic acid + H2O (R04441, EC 4.2.1.9). Catalysed by dihydroxy-acid dehydratase: ilvD (NLG42_15765).
5) 3-Methyl-2-oxobutanoic acid <=> L-Valine. L-Valine + 2-Oxoglutarate <=> 3-Methyl-2-oxobutanoic acid + L-Glutamate (R01214, EC 2.6.1.42). Catalysed by branched-chain amino acid aminotransferase: NLG42_00745, NLG42_22865.
6) New starting compound: 2-Oxobutanoate <=> (S)-2-Aceto-2-hydroxybutanoate. Pyruvate + 2-Oxobutanoate <=> (S)-2-Aceto-2-hydroxybutanoate + CO2 (R08648, EC 2.2.1.6). Catalysed by acetolactate synthase I/II/III large subunit: ilvB; acetolactate synthase I/III small subunit: ilvN.
7) (S)-2-Aceto-2-hydroxybutanoate <=> (R)-3-Hydroxy-3-methyl-2-oxopentanoate (R05069, EC 1.1.1.86). Catalysed by ketol-acid reductoisomerase: ilvC.
8) (R)-3-Hydroxy-3-methyl-2-oxopentanoate <=> (R)-2,3-Dihydroxy-3-methylpentanoate. (R)-2,3-Dihydroxy-3-methylpentanoate + NADP+ <=> (R)-3-Hydroxy-3-methyl-2-oxopentanoate + NADPH + H+ (R05068, EC 1.1.1.86). Catalysed by ketol-acid reductoisomerase: ilvC.
9) (R)-2,3-Dihydroxy-3-methylpentanoate <=> (S)-3-Methyl-2-oxopentanoic acid. (R)-2,3-Dihydroxy-3-methylpentanoate <=> (S)-3-Methyl-2-oxopentanoic acid + H2O (R05070, EC 4.2.1.9). Catalysed by dihydroxy-acid dehydratase: ilvD.
10) (S)-3-Methyl-2-oxopentanoic acid <=> L-Isoleucine. L-Isoleucine + 2-Oxoglutarate <=> (S)-3-Methyl-2-oxopentanoic acid + L-Glutamate (R02199, EC 2.6.1.42). Catalysed by branched-chain amino acid aminotransferase: NLG42_00745, NLG42_22865.

Histidine biosynthesis, PRPP => histidine (module M00026, complete in this genome):
1) 5-Phospho-alpha-D-ribose 1-diphosphate <=> 1-(5-Phospho-D-ribosyl)-ATP. 1-(5-Phospho-D-ribosyl)-ATP + Diphosphate <=> ATP + 5-Phospho-alpha-D-ribose 1-diphosphate (R01071, EC 2.4.2.17). Catalysed by ATP phosphoribosyltransferase: hisG (NLG42_15690).
2) 1-(5-Phospho-D-ribosyl)-ATP <=> Phosphoribosyl-AMP. 1-(5-Phospho-D-ribosyl)-ATP + H2O <=> Phosphoribosyl-AMP + Diphosphate (R04035, EC 3.6.1.31). Catalysed by phosphoribosyl-AMP cyclohydrolase / phosphoribosyl-ATP pyrophosphohydrolase: hisIE (NLG42_15730).
3) Phosphoribosyl-AMP <=> 5-(5-Phospho-D-ribosylaminoformimino)-1-(5-phosphoribosyl)-imidazole-4-carboxamide. Phosphoribosyl-AMP + H2O <=> 5-(5-Phospho-D-ribosylaminoformimino)-1-(5-phosphoribosyl)-imidazole-4-carboxamide (R04037, EC 3.5.4.19). Catalysed by phosphoribosyl-AMP cyclohydrolase / phosphoribosyl-ATP pyrophosphohydrolase: hisIE.
4) 5-(5-Phospho-D-ribosylaminoformimino)-1-(5-phosphoribosyl)-imidazole-4-carboxamide <=> N-(5'-Phospho-D-1'-ribulosylformimino)-5-amino-1-(5''-phospho-D-ribosyl)-4-imidazolecarboxamide (R04640, EC 5.3.1.16). Catalysed by phosphoribosylformimino-5-aminoimidazole carboxamide ribotide isomerase: hisA (NLG42_15715).
5) N-(5'-Phospho-D-1'-ribulosylformimino)-5-amino-1-(5''-phospho-D-ribosyl)-4-imidazolecarboxamide <=> D-erythro-1-(Imidazol-4-yl)glycerol 3-phosphate. N-(5'-Phospho-D-1'-ribulosylformimino)-5-amino-1-(5''-phospho-D-ribosyl)-4-imidazolecarboxamide + L-Glutamine <=> D-erythro-1-(Imidazol-4-yl)glycerol 3-phosphate + 1-(5'-Phosphoribosyl)-5-amino-4-imidazolecarboxamide + L-Glutamate (R04558, EC 4.3.2.10). Catalysed by imidazole glycerol-phosphate synthase subunit HisF: hisF (NLG42_15720); imidazole glycerol-phosphate synthase subunit HisH: hisH (NLG42_15710).
6) D-erythro-1-(Imidazol-4-yl)glycerol 3-phosphate <=> 3-(Imidazol-4-yl)-2-oxopropyl phosphate. D-erythro-1-(Imidazol-4-yl)glycerol 3-phosphate <=> 3-(Imidazol-4-yl)-2-oxopropyl phosphate + H2O (R03457, EC 4.2.1.19). Catalysed by imidazoleglycerol-phosphate dehydratase / histidinol-phosphatase: hisB (NLG42_15705).
7) 3-(Imidazol-4-yl)-2-oxopropyl phosphate <=> L-Histidinol phosphate. L-Histidinol phosphate + 2-Oxoglutarate <=> 3-(Imidazol-4-yl)-2-oxopropyl phosphate + L-Glutamate (R03243, EC 2.6.1.9). Catalysed by histidinol-phosphate aminotransferase: NLG42_01025, hisC (NLG42_15700).
8) L-Histidinol phosphate <=> L-Histidinol. L-Histidinol phosphate + H2O <=> L-Histidinol + Orthophosphate (R03013, EC 3.1.3.15). Catalysed by imidazoleglycerol-phosphate dehydratase / histidinol-phosphatase: hisB.
9) L-Histidinol <=> L-Histidinal. L-Histidinol + NAD+ <=> L-Histidinal + NADH + H+ (R03012, EC 1.1.1.23). Catalysed by histidinol dehydrogenase: hisD (NLG42_15695).
10) L-Histidinal <=> L-Histidine. L-Histidinal + H2O + NAD+ <=> L-Histidine + NADH + H+ (R01163, EC 1.1.1.23). Catalysed by histidinol dehydrogenase: hisD.

Heme biosynthesis, plants and bacteria, glutamate => heme (module M00121, complete in this genome):
1) L-Glutamate <=> L-Glutamyl-tRNA(Glu). tRNA(Glu) + L-Glutamate + ATP <=> L-Glutamyl-tRNA(Glu) + Diphosphate + AMP (R05578, EC 6.1.1.17). Catalysed by glutamyl-tRNA synthetase: gltX (NLG42_04650).
2) L-Glutamyl-tRNA(Glu) <=> (S)-4-Amino-5-oxopentanoate. L-Glutamyl-tRNA(Glu) + NADPH + H+ <=> (S)-4-Amino-5-oxopentanoate + tRNA(Glu) + NADP+ (R04109, EC 1.2.1.70). Catalysed by glutamyl-tRNA reductase: hemA (NLG42_04355), hemA (NLG42_13640).
3) (S)-4-Amino-5-oxopentanoate <=> 5-Aminolevulinate. 5-Aminolevulinate <=> (S)-4-Amino-5-oxopentanoate (R02272, EC 5.4.3.8). Catalysed by glutamate-1-semialdehyde 2,1-aminomutase: hemL (NLG42_09880).
4) 5-Aminolevulinate <=> Porphobilinogen. 2 5-Aminolevulinate <=> Porphobilinogen + 2 H2O (R00036, EC 4.2.1.24). Catalysed by porphobilinogen synthase: hemB (NLG42_04415).
5) Porphobilinogen <=> Hydroxymethylbilane. 4 Porphobilinogen + H2O <=> Hydroxymethylbilane + 4 Ammonia (R00084, EC 2.5.1.61). Catalysed by hydroxymethylbilane synthase: hemC (NLG42_04360).
6) Hydroxymethylbilane <=> Uroporphyrinogen III. Hydroxymethylbilane <=> Uroporphyrinogen III + H2O (R03165, EC 4.2.1.75). Catalysed by uroporphyrinogen-III synthase: NLG42_02690, NLG42_04365.
7) Uroporphyrinogen III <=> Coproporphyrinogen III. Uroporphyrinogen III <=> Coproporphyrinogen III + 4 CO2 (R03197, EC 4.1.1.37). Catalysed by uroporphyrinogen decarboxylase: hemE (NLG42_04370).
8) Coproporphyrinogen III <=> Protoporphyrinogen IX. Coproporphyrinogen III + Oxygen <=> Protoporphyrinogen IX + 2 CO2 + 2 H2O (R03220, EC 1.3.3.3). Catalysed by coproporphyrinogen III oxidase: hemF (NLG42_04390). Alternatively: Coproporphyrinogen III + 2 S-Adenosyl-L-methionine <=> Protoporphyrinogen IX + 2 CO2 + 2 L-Methionine + 2 5'-Deoxyadenosine (R06895, EC 1.3.98.3). Catalysed by oxygen-independent coproporphyrinogen III oxidase: hemN (NLG42_13175).
9) Protoporphyrinogen IX => Protoporphyrin. Protoporphyrinogen IX + 3 Acceptor <=> Protoporphyrin + 3 Reduced acceptor (R12605, EC 1.3.99.-). Catalysed by protoporphyrinogen IX oxidase: NLG42_04330.
10) Protoporphyrin <=> Heme. Protoporphyrin + Fe2+ <=> Heme + 2 H+ (R00310, EC 4.98.1.1). Catalysed by protoporphyrin/coproporphyrin ferrochelatase: hemH (NLG42_04340), hemH (NLG42_13685).

Lysine biosynthesis, DAP aminotransferase pathway, aspartate => lysine (module M00527, complete in this genome):
1) L-Aspartate <=> 4-Phospho-L-aspartate. ATP + L-Aspartate <=> ADP + 4-Phospho-L-aspartate (R00480, EC 2.7.2.4). Catalysed by aspartate kinase: NLG42_02580; bifunctional aspartokinase / homoserine dehydrogenase 1: NLG42_07170, thrA (NLG42_07185), thrA (NLG42_13340).
2) 4-Phospho-L-aspartate <=> L-Aspartate 4-semialdehyde. L-Aspartate 4-semialdehyde + Orthophosphate + NADP+ <=> 4-Phospho-L-aspartate + NADPH + H+ (R02291, EC 1.2.1.11). Catalysed by aspartate-semialdehyde dehydrogenase: NLG42_06265.
3) L-Aspartate 4-semialdehyde <=> (2S,4S)-4-Hydroxy-2,3,4,5-tetrahydrodipicolinate. L-Aspartate 4-semialdehyde + Pyruvate <=> (2S,4S)-4-Hydroxy-2,3,4,5-tetrahydrodipicolinate + H2O (R10147, EC 4.3.3.7). Catalysed by 4-hydroxy-tetrahydrodipicolinate synthase: dapA (NLG42_14720), NLG42_18605.
4) (2S,4S)-4-Hydroxy-2,3,4,5-tetrahydrodipicolinate <=> 2,3,4,5-Tetrahydrodipicolinate. 2,3,4,5-Tetrahydrodipicolinate + NAD+ + H2O <=> (2S,4S)-4-Hydroxy-2,3,4,5-tetrahydrodipicolinate + NADH + H+ (R04198, EC 1.17.1.8). Catalysed by 4-hydroxy-tetrahydrodipicolinate reductase: dapB (NLG42_00960), NLG42_15225, dapB (NLG42_22065). Alternatively: 2,3,4,5-Tetrahydrodipicolinate + NADP+ + H2O <=> (2S,4S)-4-Hydroxy-2,3,4,5-tetrahydrodipicolinate + NADPH + H+ (R04199, EC 1.17.1.8). Catalysed by 4-hydroxy-tetrahydrodipicolinate reductase: dapB, NLG42_15225.
5) 2,3,4,5-Tetrahydrodipicolinate <=> LL-2,6-Diaminoheptanedioate. LL-2,6-Diaminoheptanedioate + 2-Oxoglutarate <=> 2,3,4,5-Tetrahydrodipicolinate + L-Glutamate + H2O (R07613, EC 2.6.1.83). Catalysed by LL-diaminopimelate aminotransferase: NLG42_02475.
6) LL-2,6-Diaminoheptanedioate <=> meso-2,6-Diaminoheptanedioate (R02735, EC 5.1.1.7). Catalysed by diaminopimelate epimerase: dapF (NLG42_00070).
7) meso-2,6-Diaminoheptanedioate <=> L-Lysine. meso-2,6-Diaminoheptanedioate <=> L-Lysine + CO2 (R00451, EC 4.1.1.20). Catalysed by diaminopimelate decarboxylase: lysA (NLG42_11305).

Tryptophan biosynthesis, chorismate => tryptophan (module M00023, complete in this genome):
1) Chorismate <=> Anthranilate. Chorismate + Ammonia <=> Anthranilate + Pyruvate + H2O (R00985, EC 4.1.3.27). Catalysed by anthranilate synthase component I: NLG42_23560; anthranilate synthase component II: NLG42_23570. Alternatively: Chorismate + L-Glutamine <=> Anthranilate + Pyruvate + L-Glutamate (R00986, EC 4.1.3.27). Catalysed by anthranilate synthase component I: NLG42_23560; anthranilate synthase component II: NLG42_23570.
2) Anthranilate <=> N-(5-Phospho-D-ribosyl)anthranilate. N-(5-Phospho-D-ribosyl)anthranilate + Diphosphate <=> Anthranilate + 5-Phospho-alpha-D-ribose 1-diphosphate (R01073, EC 2.4.2.18). Catalysed by anthranilate phosphoribosyltransferase: trpD (NLG42_23575).
3) N-(5-Phospho-D-ribosyl)anthranilate <=> 1-(2-Carboxyphenylamino)-1-deoxy-D-ribulose 5-phosphate (R03509, EC 5.3.1.24). Catalysed by phosphoribosylanthranilate isomerase: NLG42_23585.
4) 1-(2-Carboxyphenylamino)-1-deoxy-D-ribulose 5-phosphate <=> Indoleglycerol phosphate. 1-(2-Carboxyphenylamino)-1-deoxy-D-ribulose 5-phosphate <=> Indoleglycerol phosphate + CO2 + H2O (R03508, EC 4.1.1.48). Catalysed by indole-3-glycerol phosphate synthase: trpC (NLG42_23580).
5) Indoleglycerol phosphate <=> L-Tryptophan. L-Serine + Indoleglycerol phosphate <=> L-Tryptophan + D-Glyceraldehyde 3-phosphate + H2O (R02722, EC 4.2.1.20). Catalysed by tryptophan synthase alpha chain: trpA (NLG42_23605); tryptophan synthase beta chain: trpB (NLG42_23590).

Glyoxylate cycle (module M00012, complete in this genome):
1) Acetyl-CoA + Oxaloacetate <=> Citrate. Citrate + CoA <=> Acetyl-CoA + H2O + Oxaloacetate (R00351, EC 2.3.3.1). Catalysed by citrate synthase: NLG42_01680.
2) Citrate <=> cis-Aconitate. Citrate <=> cis-Aconitate + H2O (R01325, EC 4.2.1.3). Catalysed by aconitate hydratase: NLG42_10110; aconitate hydratase 2 / 2-methylisocitrate dehydratase: NLG42_10105.
3) cis-Aconitate <=> Isocitrate. Isocitrate <=> cis-Aconitate + H2O (R01900, EC 4.2.1.3). Catalysed by aconitate hydratase: NLG42_10110; aconitate hydratase 2 / 2-methylisocitrate dehydratase: NLG42_10105.
4) Isocitrate <=> Glyoxylate. Isocitrate <=> Succinate + Glyoxylate (R00479, EC 4.1.3.1). Catalysed by isocitrate/methylisocitrate lyase: aceA (NLG42_08445).
5) Acetyl-CoA + Glyoxylate <=> (S)-Malate. (S)-Malate + CoA <=> Acetyl-CoA + H2O + Glyoxylate (R00472, EC 2.3.3.9). Catalysed by malate synthase: aceB (NLG42_08440).
6) (S)-Malate <=> Oxaloacetate. (S)-Malate + NAD+ <=> Oxaloacetate + NADH + H+ (R00342, EC 1.1.1.37). Catalysed by malate dehydrogenase: mdh (NLG42_11800).

Threonine biosynthesis, aspartate => homoserine => threonine (module M00018, complete in this genome):
1) L-Aspartate <=> 4-Phospho-L-aspartate. Reaction R00480 (NLG42_02580, NLG42_07170, thrA), as in step 1 of module M00527.
2) 4-Phospho-L-aspartate <=> L-Aspartate 4-semialdehyde. Reaction R02291 (NLG42_06265), as in step 2 of module M00527.
3) L-Aspartate 4-semialdehyde <=> L-Homoserine. L-Homoserine + NAD+ <=> L-Aspartate 4-semialdehyde + NADH + H+ (R01773, EC 1.1.1.3). Catalysed by bifunctional aspartokinase / homoserine dehydrogenase 1: NLG42_07170, thrA. Alternatively: L-Homoserine + NADP+ <=> L-Aspartate 4-semialdehyde + NADPH + H+ (R01775, EC 1.1.1.3). Catalysed by bifunctional aspartokinase / homoserine dehydrogenase 1: NLG42_07170, thrA.
4) L-Homoserine <=> O-Phospho-L-homoserine. ATP + L-Homoserine <=> ADP + O-Phospho-L-homoserine (R01771, EC 2.7.1.39). Catalysed by homoserine kinase: NLG42_13335.
5) O-Phospho-L-homoserine <=> L-Threonine. O-Phospho-L-homoserine + H2O <=> L-Threonine + Orthophosphate (R01466, EC 4.2.3.1). Catalysed by threonine synthase: thrC (NLG42_13330).

Pantothenate biosynthesis, valine/L-aspartate => pantothenate (module M00119, complete in this genome):
1) L-Valine <=> 3-Methyl-2-oxobutanoic acid. Reaction R01214 (NLG42_00745, NLG42_22865), as in step 5 of module M00019.
2) 3-Methyl-2-oxobutanoic acid <=> 2-Dehydropantoate. 5,10-Methylenetetrahydrofolate + 3-Methyl-2-oxobutanoic acid + H2O <=> Tetrahydrofolate + 2-Dehydropantoate (R01226, EC 2.1.2.11). Catalysed by 3-methyl-2-oxobutanoate hydroxymethyltransferase: panB (NLG42_22650).
3) 2-Dehydropantoate <=> (R)-Pantoate. (R)-Pantoate + NADP+ <=> 2-Dehydropantoate + NADPH + H+ (R02472, EC 1.1.1.169). Catalysed by 2-dehydropantoate 2-reductase: NLG42_20730.
4) New starting compound: L-Aspartate <=> beta-Alanine. L-Aspartate <=> beta-Alanine + CO2 (R00489, EC 4.1.1.11). Catalysed by aspartate 1-decarboxylase: NLG42_03915.
5) (R)-Pantoate + beta-Alanine <=> Pantothenate. ATP + (R)-Pantoate + beta-Alanine <=> AMP + Diphosphate + Pantothenate (R02473, EC 6.3.2.1). Catalysed by pantoate--beta-alanine ligase: panC (NLG42_03910).

Leucine biosynthesis, 2-oxoisovalerate => 2-oxoisocaproate (module M00432, complete in this genome):
1) 3-Methyl-2-oxobutanoic acid + Acetyl-CoA <=> alpha-Isopropylmalate. alpha-Isopropylmalate + CoA <=> Acetyl-CoA + 3-Methyl-2-oxobutanoic acid + H2O (R01213, EC 2.3.3.13). Catalysed by 2-isopropylmalate synthase: NLG42_15755.
2) alpha-Isopropylmalate <=> (2R,3S)-3-Isopropylmalate. alpha-Isopropylmalate <=> 2-Isopropylmaleate + H2O (R03968, EC 4.2.1.33). Catalysed by 3-isopropylmalate/(R)-2-methylmalate dehydratase large subunit: leuC (NLG42_06205); 3-isopropylmalate/(R)-2-methylmalate dehydratase small subunit: leuD (NLG42_06200). Then: (2R,3S)-3-Isopropylmalate <=> 2-Isopropylmaleate + H2O (R04001, EC 4.2.1.33). Catalysed by 3-isopropylmalate/(R)-2-methylmalate dehydratase large subunit: leuC; 3-isopropylmalate/(R)-2-methylmalate dehydratase small subunit: leuD.
3) (2R,3S)-3-Isopropylmalate => 4-Methyl-2-oxopentanoate. (2R,3S)-3-Isopropylmalate + NAD+ <=> (2S)-2-Isopropyl-3-oxosuccinate + NADH + H+ (R04426, EC 1.1.1.85). Catalysed by 3-isopropylmalate dehydrogenase: leuB (NLG42_06185), leuB (NLG42_15760). Then: 4-Methyl-2-oxopentanoate + CO2 <=> (2S)-2-Isopropyl-3-oxosuccinate (R01652). Non-enzymatic.

dTDP-L-Rha biosynthesis, Glc-1P => dTDP-L-Rha (module M00793, complete in this genome):
1) D-Glucose 1-phosphate <=> dTDP-glucose. dTTP + D-Glucose 1-phosphate <=> Diphosphate + dTDP-glucose (R02328, EC 2.7.7.24). Catalysed by glucose-1-phosphate thymidylyltransferase: rfbA (NLG42_01495), NLG42_04930, NLG42_12425.
2) dTDP-glucose <=> dTDP-4-oxo-6-deoxy-D-glucose. dTDP-glucose <=> dTDP-4-oxo-6-deoxy-D-glucose + H2O (R06513, EC 4.2.1.46). Catalysed by dTDP-glucose 4,6-dehydratase: rfbB (NLG42_01615), NLG42_04785.
3) dTDP-4-oxo-6-deoxy-D-glucose <=> dTDP-4-dehydro-beta-L-rhamnose (R06514, EC 5.1.3.13). Catalysed by dTDP-4-dehydrorhamnose 3,5-epimerase: rfbC (NLG42_01505).
4) dTDP-4-dehydro-beta-L-rhamnose <=> dTDP-L-rhamnose. dTDP-L-rhamnose + NADP+ <=> dTDP-4-dehydro-beta-L-rhamnose + NADPH + H+ (R02777, EC 1.1.1.133). Catalysed by dTDP-4-dehydrorhamnose reductase: rfbD (NLG42_01500).

Zeaxanthin biosynthesis, lycopene => beta-carotene => zeaxanthin (module M01045, complete in this genome):
1) Lycopene <=> gamma-Carotene (R05341, EC 5.5.1.19). Catalysed by lycopene beta-cyclase: NLG42_04270.
2) gamma-Carotene <=> beta-Carotene (R03824, EC 5.5.1.19). Catalysed by lycopene beta-cyclase: NLG42_04270.
3) beta-Carotene <=> beta-Cryptoxanthin. beta-Carotene + 2 Reduced ferredoxin + H+ + Oxygen <=> beta-Cryptoxanthin + 2 Oxidized ferredoxin + H2O (R07558, EC 1.14.15.24). Catalysed by beta-carotene 3-hydroxylase: NLG42_00350.
4) beta-Cryptoxanthin <=> Zeaxanthin. beta-Cryptoxanthin + 2 Reduced ferredoxin + H+ + Oxygen <=> Zeaxanthin + 2 Oxidized ferredoxin + H2O (R07559, EC 1.14.15.24). Catalysed by beta-carotene 3-hydroxylase: NLG42_00350.

C10-C20 isoprenoid biosynthesis, bacteria (module M00364, complete in this genome):
1) Dimethylallyl diphosphate + Isopentenyl diphosphate <=> Geranyl diphosphate. Dimethylallyl diphosphate + Isopentenyl diphosphate <=> Diphosphate + Geranyl diphosphate (R01658, EC 2.5.1.1). Catalysed by geranylgeranyl diphosphate synthase, type II: NLG42_05940.
2) Geranyl diphosphate + Isopentenyl diphosphate <=> trans,trans-Farnesyl diphosphate. Geranyl diphosphate + Isopentenyl diphosphate <=> Diphosphate + trans,trans-Farnesyl diphosphate (R02003, EC 2.5.1.10). Catalysed by geranylgeranyl diphosphate synthase, type II: NLG42_05940.
3) trans,trans-Farnesyl diphosphate + Isopentenyl diphosphate <=> Geranylgeranyl diphosphate. trans,trans-Farnesyl diphosphate + Isopentenyl diphosphate <=> Diphosphate + Geranylgeranyl diphosphate (R02061, EC 2.5.1.29). Catalysed by geranylgeranyl diphosphate synthase, type II: NLG42_05940.

Riboflavin biosynthesis, plants and bacteria, GTP => riboflavin/FMN/FAD (module M00125, partly present):
1) GTP <=> 2,5-Diamino-6-(5-phospho-D-ribosylamino)pyrimidin-4(3H)-one. GTP + 4 H2O <=> Formate + 2,5-Diamino-6-(5-phospho-D-ribosylamino)pyrimidin-4(3H)-one + 2 Orthophosphate (R00425, EC 3.5.4.25). Catalysed by GTP cyclohydrolase II: ribA (NLG42_21930); 3,4-dihydroxy 2-butanone 4-phosphate synthase / GTP cyclohydrolase II: ribB (NLG42_10820).
2) 2,5-Diamino-6-(5-phospho-D-ribosylamino)pyrimidin-4(3H)-one <=> 5-Amino-6-(5'-phosphoribosylamino)uracil. 2,5-Diamino-6-(5-phospho-D-ribosylamino)pyrimidin-4(3H)-one + H2O <=> 5-Amino-6-(5'-phosphoribosylamino)uracil + Ammonia (R03459, EC 3.5.4.26). Catalysed by diaminohydroxyphosphoribosylaminopyrimidine deaminase / 5-amino-6-(5-phosphoribosylamino)uracil reductase: ribD (NLG42_24330).
3) 5-Amino-6-(5'-phosphoribosylamino)uracil <=> 5-Amino-6-(5'-phospho-D-ribitylamino)uracil. 5-Amino-6-(5'-phospho-D-ribitylamino)uracil + NADP+ <=> 5-Amino-6-(5'-phosphoribosylamino)uracil + NADPH + H+ (R03458, EC 1.1.1.193). Catalysed by diaminohydroxyphosphoribosylaminopyrimidine deaminase / 5-amino-6-(5-phosphoribosylamino)uracil reductase: ribD.
4) 5-Amino-6-(5'-phospho-D-ribitylamino)uracil <=> 5-Amino-6-(1-D-ribitylamino)uracil. Reaction R07280. No gene is listed for this step.
5) New starting compound: D-Ribulose 5-phosphate <=> L-3,4-Dihydroxybutan-2-one 4-phosphate. D-Ribulose 5-phosphate <=> L-3,4-Dihydroxybutan-2-one 4-phosphate + Formate (R07281, EC 4.1.99.12). Catalysed by 3,4-dihydroxy 2-butanone 4-phosphate synthase: ribB (NLG42_18245); 3,4-dihydroxy 2-butanone 4-phosphate synthase / GTP cyclohydrolase II: ribB.
6) 5-Amino-6-(1-D-ribitylamino)uracil + L-3,4-Dihydroxybutan-2-one 4-phosphate <=> 6,7-Dimethyl-8-(D-ribityl)lumazine. 5-Amino-6-(1-D-ribitylamino)uracil + L-3,4-Dihydroxybutan-2-one 4-phosphate <=> 6,7-Dimethyl-8-(D-ribityl)lumazine + 2 H2O + Orthophosphate (R04457, EC 2.5.1.78). Catalysed by 6,7-dimethyl-8-ribityllumazine synthase: ribH (NLG42_00995).
7) 6,7-Dimethyl-8-(D-ribityl)lumazine <=> Riboflavin. 2 6,7-Dimethyl-8-(D-ribityl)lumazine <=> Riboflavin + 5-Amino-6-(1-D-ribitylamino)uracil (R00066, EC 2.5.1.9). Catalysed by riboflavin synthase: NLG42_03000.
8) Riboflavin <=> FMN. ATP + Riboflavin <=> ADP + FMN (R00549, EC 2.7.1.26). Catalysed by riboflavin kinase / FMN adenylyltransferase: NLG42_03800.
9) FMN <=> FAD. ATP + FMN <=> Diphosphate + FAD (R00161, EC 2.7.7.2). Catalysed by riboflavin kinase / FMN adenylyltransferase: NLG42_03800.

Menaquinone biosynthesis, chorismate (+ polyprenyl-PP) => menaquinol (module M00116, partly present):
1) Chorismate <=> Isochorismate (R01717, EC 5.4.4.2). Catalysed by isochorismate synthase: NLG42_22690.
2) Isochorismate <=> 2-Succinyl-5-enolpyruvyl-6-hydroxy-3-cyclohexene-1-carboxylate. Isochorismate + 2-Oxoglutarate <=> 2-Succinyl-5-enolpyruvyl-6-hydroxy-3-cyclohexene-1-carboxylate + CO2 (R08165, EC 2.2.1.9). Catalysed by 2-succinyl-5-enolpyruvyl-6-hydroxy-3-cyclohexene-1-carboxylate synthase: menD (NLG42_16845).
3) 2-Succinyl-5-enolpyruvyl-6-hydroxy-3-cyclohexene-1-carboxylate <=> (1R,6R)-6-Hydroxy-2-succinylcyclohexa-2,4-diene-1-carboxylate. Reaction R08166. No gene is listed for this step.
4) (1R,6R)-6-Hydroxy-2-succinylcyclohexa-2,4-diene-1-carboxylate <=> 2-Succinylbenzoate. Reaction R04031. No gene is listed for this step.
5) 2-Succinylbenzoate <=> 2-Succinylbenzoyl-CoA. ATP + 2-Succinylbenzoate + CoA <=> AMP + Diphosphate + 2-Succinylbenzoyl-CoA (R04030, EC 6.2.1.26). Catalysed by o-succinylbenzoate---CoA ligase: NLG42_22920.
6) 2-Succinylbenzoyl-CoA <=> 1,4-Dihydroxy-2-naphthoyl-CoA. 2-Succinylbenzoyl-CoA <=> 1,4-Dihydroxy-2-naphthoyl-CoA + H2O (R07263, EC 4.1.3.36). Catalysed by naphthoate synthase: NLG42_16825.
7) 1,4-Dihydroxy-2-naphthoyl-CoA <=> 1,4-Dihydroxy-2-naphthoate. 1,4-Dihydroxy-2-naphthoyl-CoA + H2O <=> 1,4-Dihydroxy-2-naphthoate + CoA (R07262, EC 3.1.2.28). Catalysed by 1,4-dihydroxy-2-naphthoyl-CoA hydrolase: NLG42_22695.
8) 1,4-Dihydroxy-2-naphthoate + all-trans-Polyprenyl diphosphate <=> Demethylmenaquinol. all-trans-Polyprenyl diphosphate + 1,4-Dihydroxy-2-naphthoate <=> Demethylmenaquinol + Diphosphate + CO2 (R10757, EC 2.5.1.74). Catalysed by 1,4-dihydroxy-2-naphthoate polyprenyltransferase: menA (NLG42_16820).
9) Demethylmenaquinol <=> Menaquinol. Demethylmenaquinol + S-Adenosyl-L-methionine <=> Menaquinol + S-Adenosyl-L-homocysteine (R09736, EC 2.1.1.163). Catalysed by demethylmenaquinone methyltransferase / 2-methoxy-6-polyprenyl-1,4-benzoquinol methylase: ubiE (NLG42_07045).

Siroheme biosynthesis, glutamyl-tRNA => siroheme (module M00846, partly present):
1) L-Glutamyl-tRNA(Glu) <=> (S)-4-Amino-5-oxopentanoate. Reaction R04109 (hemA), as in step 2 of module M00121.
2) (S)-4-Amino-5-oxopentanoate <=> 5-Aminolevulinate. Reaction R02272 (hemL), as in step 3 of module M00121.
3) 5-Aminolevulinate <=> Porphobilinogen. Reaction R00036 (hemB), as in step 4 of module M00121.
4) Porphobilinogen <=> Hydroxymethylbilane. Reaction R00084 (hemC), as in step 5 of module M00121.
5) Hydroxymethylbilane <=> Uroporphyrinogen III. Reaction R03165 (NLG42_02690, NLG42_04365), as in step 6 of module M00121.
6) Uroporphyrinogen III <=> Precorrin 2. 2 S-Adenosyl-L-methionine + Uroporphyrinogen III <=> 2 S-Adenosyl-L-homocysteine + Precorrin 2 (R03194, EC 2.1.1.107). Catalysed by uroporphyrin-III C-methyltransferase: cobA (NLG42_07250), cobA (NLG42_22295).
7) Precorrin 2 <=> Sirohydrochlorin. Precorrin 2 + NAD+ <=> Sirohydrochlorin + NADH + H+ (R03947, EC 1.3.1.76). Catalysed by precorrin-2 dehydrogenase: NLG42_07255.
8) Sirohydrochlorin <=> Siroheme. Reaction R02864. No gene is listed for this step.

Shikimate pathway, phosphoenolpyruvate + erythrose-4P => chorismate (module M00022, partly present):
1) Phosphoenolpyruvate + D-Erythrose 4-phosphate <=> 2-Dehydro-3-deoxy-D-arabino-heptonate 7-phosphate. Reaction R01826. No gene is listed for this step.
2) 2-Dehydro-3-deoxy-D-arabino-heptonate 7-phosphate <=> 3-Dehydroquinate. 2-Dehydro-3-deoxy-D-arabino-heptonate 7-phosphate <=> 3-Dehydroquinate + Orthophosphate (R03083, EC 4.2.3.4). Catalysed by 3-dehydroquinate synthase: aroB (NLG42_16675).
3) 3-Dehydroquinate <=> 3-Dehydroshikimate. 3-Dehydroquinate <=> 3-Dehydroshikimate + H2O (R03084, EC 4.2.1.10). Catalysed by 3-dehydroquinate dehydratase II: aroQ (NLG42_00685).
4) 3-Dehydroshikimate <=> Shikimate. Reaction R02413. No gene is listed for this step.
5) Shikimate <=> Shikimate 3-phosphate. ATP + Shikimate <=> ADP + Shikimate 3-phosphate (R02412, EC 2.7.1.71). Catalysed by shikimate kinase: NLG42_00265.
6) Shikimate 3-phosphate <=> 5-O-(1-Carboxyvinyl)-3-phosphoshikimate. Phosphoenolpyruvate + Shikimate 3-phosphate <=> Orthophosphate + 5-O-(1-Carboxyvinyl)-3-phosphoshikimate (R03460, EC 2.5.1.19). Catalysed by 3-phosphoshikimate 1-carboxyvinyltransferase: NLG42_02420.
7) 5-O-(1-Carboxyvinyl)-3-phosphoshikimate <=> Chorismate. 5-O-(1-Carboxyvinyl)-3-phosphoshikimate <=> Chorismate + Orthophosphate (R01714, EC 4.2.3.5). Catalysed by chorismate synthase: aroC (NLG42_21035).

C5 isoprenoid biosynthesis, mevalonate pathway (module M00095, partly present):
1) Acetyl-CoA <=> Acetoacetyl-CoA. 2 Acetyl-CoA <=> CoA + Acetoacetyl-CoA (R00238, EC 2.3.1.16, 2.3.1.9). Catalysed by acetyl-CoA C-acetyltransferase: NLG42_21860, NLG42_22145; acetyl-CoA acyltransferase: NLG42_22775.
2) Acetoacetyl-CoA + Acetyl-CoA <=> (S)-3-Hydroxy-3-methylglutaryl-CoA. (S)-3-Hydroxy-3-methylglutaryl-CoA + CoA <=> Acetyl-CoA + H2O + Acetoacetyl-CoA (R01978, EC 2.3.3.10). Catalysed by hydroxymethylglutaryl-CoA synthase: NLG42_03320.
3) (S)-3-Hydroxy-3-methylglutaryl-CoA <=> (R)-Mevalonate. Reaction R02082. No gene is listed for this step.
4) (R)-Mevalonate <=> (R)-5-Phosphomevalonate. ATP + (R)-Mevalonate <=> ADP + (R)-5-Phosphomevalonate (R02245, EC 2.7.1.36). Catalysed by mevalonate kinase: NLG42_06635.
5) (R)-5-Phosphomevalonate <=> (R)-5-Diphosphomevalonate. Reaction R03245. No gene is listed for this step.
6) (R)-5-Diphosphomevalonate <=> Isopentenyl diphosphate. ATP + (R)-5-Diphosphomevalonate <=> ADP + Orthophosphate + Isopentenyl diphosphate + CO2 (R01121, EC 4.1.1.33). Catalysed by diphosphomevalonate decarboxylase: NLG42_06650.
7) Isopentenyl diphosphate <=> Dimethylallyl diphosphate (R01123, EC 5.3.3.2). Catalysed by isopentenyl-diphosphate Delta-isomerase: idi (NLG42_01330).

Ornithine-ammonia cycle (module M00978, partly present):
1) Ammonia <=> L-Glutamine. ATP + L-Glutamate + Ammonia <=> ADP + Orthophosphate + L-Glutamine (R00253, EC 6.3.1.2). Catalysed by glutamine synthetase: NLG42_12160, NLG42_12165.
2) L-Glutamine <=> Carbamoyl phosphate. 2 ATP + L-Glutamine + HCO3- + H2O <=> 2 ADP + Orthophosphate + L-Glutamate + Carbamoyl phosphate (R00575, EC 6.3.5.5). Catalysed by carbamoyl-phosphate synthase large subunit: carB (NLG42_00525); carbamoyl-phosphate synthase small subunit: carA (NLG42_01690).
3) Carbamoyl phosphate <=> L-Citrulline. Reaction R01398. No gene is listed for this step.
4) L-Citrulline <=> N-(L-Arginino)succinate. ATP + L-Citrulline + L-Aspartate <=> AMP + Diphosphate + N-(L-Arginino)succinate (R01954, EC 6.3.4.5). Catalysed by argininosuccinate synthase: NLG42_17275.
5) N-(L-Arginino)succinate <=> L-Arginine. N-(L-Arginino)succinate <=> Fumarate + L-Arginine (R01086, EC 4.3.2.1). Catalysed by argininosuccinate lyase: argH (NLG42_17235).
6) L-Arginine <=> CO2 + Ammonia. Reaction R13308. No gene is listed for this step.

Phenylalanine biosynthesis, chorismate => phenylpyruvate => phenylalanine (module M00024, partly present):
1) Chorismate <=> Prephenate (R01715, EC 5.4.99.5). Catalysed by chorismate mutase: NLG42_02465.
2) Prephenate <=> Phenylpyruvate. Prephenate <=> Phenylpyruvate + H2O + CO2 (R01373, EC 4.2.1.51). Catalysed by prephenate dehydratase: NLG42_02480.
3) Phenylpyruvate <=> L-Phenylalanine. L-Phenylalanine + 2-Oxoglutarate <=> Phenylpyruvate + L-Glutamate (R00694, EC 2.6.1.1, 2.6.1.9). Catalysed by aspartate aminotransferase: NLG42_08480, NLG42_11835; histidinol-phosphate aminotransferase: NLG42_01025, hisC.

Trehalose biosynthesis, D-glucose-1P => trehalose (module M00565, partly present):
1) D-Glucose 1-phosphate <=> ADP-glucose. ATP + D-Glucose 1-phosphate <=> Diphosphate + ADP-glucose (R00948, EC 2.7.7.27). Catalysed by glucose-1-phosphate adenylyltransferase: NLG42_14970.
2) ADP-glucose <=> Amylose. ADP-glucose + Amylose <=> ADP + Amylose (R02421, EC 2.4.1.21). Catalysed by starch synthase: NLG42_03905, NLG42_14965.
3) Amylose <=> Starch (R02110, EC 2.4.1.18). Catalysed by 1,4-alpha-glucan branching enzyme: glgB (NLG42_14975).
4) Starch <=> Maltodextrin. Reaction R11261. No gene is listed for this step.
5) Maltodextrin <=> 1-alpha-D-[(1->4)-alpha-D-Glucosyl](n-1)-alpha-D-glucopyranoside. Reaction R01824. No gene is listed for this step.
6) 1-alpha-D-[(1->4)-alpha-D-Glucosyl](n-1)-alpha-D-glucopyranoside <=> alpha,alpha-Trehalose. Reaction R11256. No gene is listed for this step.

Lutein biosynthesis, plants, lycopene => lutein (module M01040, partly present):
1) Lycopene <=> delta-Carotene. Reaction R06963. No gene is listed for this step.
2) delta-Carotene <=> alpha-Carotene (R06962, EC 5.5.1.19). Catalysed by lycopene beta-cyclase: NLG42_04270.
3) alpha-Carotene <=> Zeinoxanthin. alpha-Carotene + 2 Reduced ferredoxin + H+ + Oxygen <=> Zeinoxanthin + 2 Oxidized ferredoxin + H2O (R07530, EC 1.14.15.24). Catalysed by beta-carotene 3-hydroxylase: NLG42_00350.
4) Zeinoxanthin <=> Lutein. Reaction R07531. No gene is listed for this step.

Further reactions:
  OPC8-CoA <=> trans-2-Enoyl-OPC8-CoA. OPC8-CoA + FAD <=> trans-2-Enoyl-OPC8-CoA + FADH2 (R07888, EC 1.3.3.6). Catalysed by acyl-CoA oxidase: NLG42_17090.
  3-Oxo-OPC8-CoA <=> OPC6-CoA. OPC6-CoA + Acetyl-CoA <=> CoA + 3-Oxo-OPC8-CoA (R07891, EC 2.3.1.16). Catalysed by acetyl-CoA acyltransferase: NLG42_22775.
  OPC6-CoA <=> trans-2-Enoyl-OPC6-CoA. OPC6-CoA + FAD <=> trans-2-Enoyl-OPC6-CoA + FADH2 (R07892, EC 1.3.3.6). Catalysed by acyl-CoA oxidase: NLG42_17090.
  3-Oxo-OPC6-CoA <=> OPC4-CoA. OPC4-CoA + Acetyl-CoA <=> CoA + 3-Oxo-OPC6-CoA (R07895, EC 2.3.1.16). Catalysed by acetyl-CoA acyltransferase: NLG42_22775.
  OPC4-CoA <=> trans-2-Enoyl-OPC4-CoA. OPC4-CoA + FAD <=> trans-2-Enoyl-OPC4-CoA + FADH2 (R07896, EC 1.3.3.6). Catalysed by acyl-CoA oxidase: NLG42_17090.
  3-Oxo-OPC4-CoA <=> (+)-7-Isojasmonic acid CoA. (+)-7-Isojasmonic acid CoA + Acetyl-CoA <=> CoA + 3-Oxo-OPC4-CoA (R07899, EC 2.3.1.16). Catalysed by acetyl-CoA acyltransferase: NLG42_22775.
  15-cis-Phytoene <=> all-trans-Phytofluene. 15-cis-Phytoene + Acceptor <=> all-trans-Phytofluene + Reduced acceptor (R09692, EC 1.3.99.28, 1.3.99.29, 1.3.99.31). Catalysed by phytoene desaturase: crtI (NLG42_00340).
  all-trans-Phytofluene <=> all-trans-zeta-Carotene. all-trans-Phytofluene + Acceptor <=> all-trans-zeta-Carotene + Reduced acceptor (R04787, EC 1.3.99.28, 1.3.99.29, 1.3.99.31). Catalysed by phytoene desaturase: crtI.
  all-trans-zeta-Carotene <=> all-trans-Neurosporene. all-trans-zeta-Carotene + Reduced acceptor + Oxygen <=> all-trans-Neurosporene + 2 H2O + Acceptor (R04798, EC 1.3.99.26, 1.3.99.28, 1.3.99.31). Catalysed by phytoene desaturase: crtI.
  all-trans-Neurosporene <=> Lycopene. all-trans-Neurosporene + Reduced acceptor + Oxygen <=> Lycopene + Acceptor + 2 H2O (R04800, EC 1.3.99.26, 1.3.99.31). Catalysed by phytoene desaturase: crtI.
  (S)-3-Hydroxy-3-methylglutaryl-CoA <=> (R)-Mevalonate. (R)-Mevalonate + CoA + 2 NAD+ <=> (S)-3-Hydroxy-3-methylglutaryl-CoA + 2 NADH + 2 H+ (R02081, EC 1.1.1.88). Catalysed by hydroxymethylglutaryl-CoA reductase: NLG42_06805.
  (5S,6S)-6-Amino-5-hydroxycyclohexa-1,3-diene-1-carboxylate <=> (1R,6S)-6-Amino-5-oxocyclohex-2-ene-1-carboxylate (R09707, EC 5.3.3.17). Catalysed by trans-2,3-dihydro-3-hydroxyanthranilate isomerase: NLG42_11760.
  2-Phosphoglycolate <=> Glycolate. 2-Phosphoglycolate + H2O <=> Glycolate + Orthophosphate (R01334, EC 3.1.3.18). Catalysed by phosphoglycolate phosphatase: NLG42_06685.
  Hydrogen peroxide <=> Oxygen. 2 Hydrogen peroxide <=> Oxygen + 2 H2O (R00009, EC 1.11.1.6). Catalysed by catalase: NLG42_12065.
  Glycine <=> L-Serine. 5,10-Methylenetetrahydrofolate + Glycine + H2O <=> Tetrahydrofolate + L-Serine (R00945, EC 2.1.2.1). Catalysed by glycine hydroxymethyltransferase: NLG42_17170.
  Glycine <=> Ammonia. Glycine + Tetrahydrofolate + NAD+ <=> 5,10-Methylenetetrahydrofolate + Ammonia + CO2 + NADH + H+ (R01221, EC 1.4.1.27). Catalysed by glycine cleavage system P protein (glycine dehydrogenase): gcvP (NLG42_02045); dihydrolipoyl dehydrogenase: lpdA (NLG42_10965), lpdA (NLG42_22530); glycine cleavage system T protein (aminomethyltransferase): gcvT (NLG42_13265); glycine cleavage system H protein: gcvH (NLG42_08000), NLG42_16100.
  2-Methoxy-6-all-trans-polyprenyl-1,4-benzoquinol <=> 5-Methoxy-2-methyl-3-(all-trans-polyprenyl)benzene-1,4-diol. S-Adenosyl-L-methionine + 2-Methoxy-6-all-trans-polyprenyl-1,4-benzoquinol <=> S-Adenosyl-L-homocysteine + 5-Methoxy-2-methyl-3-(all-trans-polyprenyl)benzene-1,4-diol (R09737, EC 2.1.1.201). Catalysed by demethylmenaquinone methyltransferase / 2-methoxy-6-polyprenyl-1,4-benzoquinol methylase: ubiE.
  3,4-Dihydroxy-L-phenylalanine <=> 4,5-seco-Dopa. 3,4-Dihydroxy-L-phenylalanine + Oxygen <=> 4,5-seco-Dopa (R08836, EC 1.13.11.-). Catalysed by 4,5-DOPA dioxygenase extradiol: ygiD (NLG42_20690).
  D-Fructose 6-phosphate <=> D-Mannose 6-phosphate. D-Mannose 6-phosphate <=> D-Fructose 6-phosphate (R00772, EC 5.3.1.8). Catalysed by mannose-6-phosphate isomerase: NLG42_01315, NLG42_23255.
  D-Mannose 6-phosphate <=> D-Mannose 1-phosphate (R01818, EC 5.4.2.8). Catalysed by phosphomannomutase: glmM (NLG42_20635).
  D-Mannose 1-phosphate <=> GDP-mannose. GTP + D-Mannose 1-phosphate <=> Diphosphate + GDP-mannose (R00885, EC 2.7.7.13). Catalysed by mannose-1-phosphate guanylyltransferase: NLG42_01620.
  D-Glyceraldehyde 3-phosphate + Pyruvate <=> 1-Deoxy-D-xylulose 5-phosphate. Pyruvate + D-Glyceraldehyde 3-phosphate <=> 1-Deoxy-D-xylulose 5-phosphate + CO2 (R05636, EC 2.2.1.7). Catalysed by 1-deoxy-D-xylulose-5-phosphate synthase: NLG42_07350.
  Anthraniloyl-CoA <=> 2-Methylquinolin-4-ol. Anthraniloyl-CoA + 2 Malonyl-CoA <=> 2-Methylquinolin-4-ol + 3 CO2 + 3 CoA (R12049, EC 2.3.1.-). Catalysed by acyl carrier protein: NLG42_05055, NLG42_05130, NLG42_05450, NLG42_17730.
  Indoleglycerol phosphate <=> Indole. Indoleglycerol phosphate <=> Indole + D-Glyceraldehyde 3-phosphate (R02340, EC 4.2.1.20). Catalysed by tryptophan synthase alpha chain: trpA; tryptophan synthase beta chain: trpB.
  L-Methionine <=> S-Adenosyl-L-methionine. Orthophosphate + Diphosphate + S-Adenosyl-L-methionine <=> ATP + L-Methionine + H2O (R00177, EC 2.5.1.6). Catalysed by S-adenosylmethionine synthetase: metK (NLG42_07150).
  L-Serine <=> O-Acetyl-L-serine. L-Serine + Acetyl-CoA <=> O-Acetyl-L-serine + CoA (R00586, EC 2.3.1.30). Catalysed by serine O-acetyltransferase: NLG42_13000, NLG42_22415.
  Canthaxanthin <=> Phoenicoxanthin. Canthaxanthin + 2 Reduced ferredoxin + H+ + Oxygen <=> Phoenicoxanthin + 2 Oxidized ferredoxin + H2O (R07568, EC 1.14.15.24). Catalysed by beta-carotene 3-hydroxylase: NLG42_00350.
